Pathway: Pentose and glucuronate interconversions - Streptococcus suis T15
KEGG pathway ssui00040
Organism: Streptococcus suis T15 (Prokaryotes > Bacteria > Bacilli > Streptococcus)
The steps and any description are KEGG's general ones. This genome's genes are matched to them by orthology.
Class: Metabolism > Carbohydrate metabolism

Reactions
  beta-D-Glucuronoside => D-Glucuronate. H2O + beta-D-Glucuronoside <=> D-Glucuronate + Alcohol (R01478, EC 3.2.1.31). Catalysed by beta-glucuronidase: uidA (T15_0791).
  D-Xylulose <=> D-Xylulose 5-phosphate. ATP + D-Xylulose <=> ADP + D-Xylulose 5-phosphate (R01639, EC 2.7.1.17). Catalysed by xylulokinase: T15_0590.
  D-Glucose 1-phosphate => UDP-glucose. UTP + D-Glucose 1-phosphate <=> Diphosphate + UDP-glucose (R00289, EC 2.7.7.9). Catalysed by UTP--glucose-1-phosphate uridylyltransferase: galU (T15_2109).
  D-Glucuronate <=> D-Fructuronate (R01482, EC 5.3.1.12). Catalysed by glucuronate isomerase: uxaC (T15_0794).
  D-Mannonate <=> 2-Dehydro-3-deoxy-D-gluconate. D-Mannonate <=> 2-Dehydro-3-deoxy-D-gluconate + H2O (R05606, EC 4.2.1.8). Catalysed by mannonate dehydratase: uxuA (T15_0795).
  D-Galacturonate <=> D-Tagaturonate (R01983, EC 5.3.1.12). Catalysed by glucuronate isomerase: uxaC.
  3-Dehydro-L-gulonate 6-phosphate => L-Xylulose 5-phosphate. 3-Dehydro-L-gulonate 6-phosphate + H+ <=> L-Xylulose 5-phosphate + CO2 (R07125, EC 4.1.1.85). Catalysed by 3-dehydro-L-gulonate-6-phosphate decarboxylase: sgbH (T15_2125).
  L-Xylulose <=> L-Xylulose 1-phosphate. ATP + L-Xylulose <=> ADP + L-Xylulose 1-phosphate (R01902, EC 2.7.1.5). Catalysed by rhamnulokinase: fucK (T15_1047).
  D-Xylose <=> D-Xylulose (R01432, EC 5.3.1.5). Catalysed by xylose isomerase: xylA (T15_0589).
  D-Ribulose 5-phosphate <=> D-Xylulose 5-phosphate (R01529, EC 5.1.3.1). Catalysed by ribulose-phosphate 3-epimerase: rpe (T15_2066).
  D-Arabinose <=> D-Ribulose (R01577, EC 5.3.1.3). Catalysed by L-fucose/D-arabinose isomerase: fucI (T15_1048).
  D-Ribulose 1-phosphate <=> Glycerone phosphate + Glycolaldehyde (R12696, EC 4.1.2.17). Catalysed by L-fuculose-phosphate aldolase: fucA (T15_1049).
  L-Ribulose 5-phosphate <=> L-Xylulose 5-phosphate (R03244, EC 5.1.3.22). Catalysed by L-ribulose-5-phosphate 3-epimerase: sgbU (T15_2124).
  L-Ribulose 5-phosphate <=> D-Xylulose 5-phosphate (R05850, EC 5.1.3.4). Catalysed by L-ribulose-5-phosphate 4-epimerase: araD (T15_2123).

Compounds on the reference map, across all species
Pyruvate; 2-Oxoglutarate; UDP-glucose; D-Glucose 1-phosphate; Glycerone phosphate; Glycerol; UDP-glucuronate; D-Xylose; D-Glucuronate; D-Ribulose 5-phosphate; 2-Dehydro-3-deoxy-D-gluconate; D-Arabinose; D-Xylulose 5-phosphate; L-Arabinose; Glycolaldehyde; D-Ribulose; D-Xylulose; L-Xylulose; D-Galacturonate; Xylitol; 2,5-Dioxopentanoate; Pectate; Ribitol; D-Lyxose; D-Xylonate; L-Ribulose; D-Mannonate; L-Arabitol; D-Tagaturonate; 3-Dehydro-L-gulonate; Pectin; CDP-ribitol; L-Gulonate; D-Altronate; D-Fructuronate; D-Ribitol 5-phosphate; L-Ribulose 5-phosphate; L-Lyxose; D-Arabitol; D-Xylonolactone; Digalacturonate; L-Glyceraldehyde; D-Xylono-1,4-lactone; beta-D-Glucuronoside; L-Xylulose 5-phosphate; 2-Dehydro-3-deoxy-D-xylonate; 5-Dehydro-4-deoxy-D-glucuronate; (4S)-4,6-Dihydroxy-2,5-dioxohexanoate; (4R,5S)-4,5,6-Trihydroxy-2,3-dioxohexanoate; D-Glucuronate 1-phosphate; L-Xylonate; L-Lyxonate; 4-(4-Deoxy-alpha-D-gluc-4-enuronosyl)-D-galacturonate; L-Xylulose 1-phosphate; 3-Dehydro-L-gulonate 6-phosphate; L-Galactonate; 2-Dehydro-3-deoxy-L-galactonate; D-Ribulose 1-phosphate; 4-Deoxy-L-threo-hex-4-enopyranuronate

Related pathways
  Glycolysis / Gluconeogenesis; Citrate cycle (TCA cycle); Pentose phosphate pathway; Galactose metabolism; Ascorbate and aldarate metabolism; Amino sugar and nucleotide sugar metabolism; Glycerolipid metabolism; Inositol phosphate metabolism; Riboflavin metabolism
